Glutamate metabolism in Yersinia pseudotuberculosis B 7194
Subsystem of AGORA2 Yersinia pseudotuberculosis B 7194, a genome-scale metabolic model of Yersinia pseudotuberculosis B 7194, version 2.01. It holds 12 reactions and 18 genes.

1. D-Glutamate hydro-lyase (cyclizing) (GLUHL)
   D-Glutamate <-> 5-Oxo-D-proline + Water  (cytosol)
   Genes: QZ34_RS12975

2. glutamate racemase (GLUR), EC 5.1.1.3
   D-Glutamate <-> L-glutamate  (cytosol)
   Genes: 1324608.3.1033.peg

3. 4-aminobutyrate transaminase (ABTAr), EC 2.6.1.19
   4-Aminobutanoate + 2-Oxoglutarate <-> L-glutamate + Succinic semialdehyde  (cytosol)
   Genes: QZ34_RS10465

4. L-Alanine Transaminase (ALATA_L), EC 2.6.1.2
   2-Oxoglutarate + L-alanine <-> L-glutamate + Pyruvate  (cytosol)
   Genes: 1324608.3.1688.peg

5. ATP:L-glutamate 1-phosphotransferase (G1PT)
   ATP + L-glutamate + proton <-> ADP + L-Glutamyl 1-phosphate  (cytosol)
   Genes: pgk [WP_002209963.1] or QZ34_RS05415

6. Glutamine Synthetase (GLNS), EC 6.3.1.2
   ATP + L-glutamate + Ammonium -> ADP + L-glutamine + proton + hydrogenphosphate  (cytosol)
   Genes: 1324608.3.1556_18.peg

7. glutaminase (GLUN), EC 1.4.1.13, 1.4.7.1, 3.5.1.2, 3.5.1.38, 4.3.3.6, 6.3.4.2, 6.3.5.2, 6.3.5.4, 6.3.5.5
   L-glutamine + Water -> L-glutamate + Ammonium  (cytosol)
   Genes: 1324608.3.1474.peg or 1324608.3.780.peg

8. Glutamate Decarboxylase (GLUDC), EC 4.1.1.15
   L-glutamate + proton -> 4-Aminobutanoate + Carbon dioxide  (cytosol)
   Genes: EL213_RS13890 [WP_011191987.1] or speA [WP_002209969.1]

9. L-Glutamate:NADP+ oxidoreductase (transaminating) (GLUOX), EC 1.4.1.13
   2 L-glutamate + Nicotinamide adenine dinucleotide phosphate <-> 2-Oxoglutarate + L-glutamine + proton + Nicotinamide adenine dinucleotide phosphate - reduced  (cytosol)
   Genes: (QZ34_RS17745 or QZ34_RS14540) and QZ34_RS14545

10. glutamate synthase (NADH2) (GLUSx), EC 1.4.1.13
   2-Oxoglutarate + L-glutamine + proton + Nicotinamide adenine dinucleotide - reduced -> 2 L-glutamate + Nicotinamide adenine dinucleotide  (cytosol)
   Genes: 1324608.3.3047_2.peg or 1324608.3.3048_1.peg or 1324608.3.3718_2.peg

11. 1-pyrroline-5-carboxylate dehydrogenase (P5CD), EC 1.5.1.12
   1-Pyrroline-5-carboxylate + 2 Water + Nicotinamide adenine dinucleotide -> L-glutamate + proton + Nicotinamide adenine dinucleotide - reduced  (cytosol)
   Genes: QZ34_RS14840

12. 1-pyrroline-5-carboxylate dehydrogenase (PUTA3), EC 1.5.1.12
   L-Glutamate 5-semialdehyde + Water + Nicotinamide adenine dinucleotide -> L-glutamate + 2 proton + Nicotinamide adenine dinucleotide - reduced  (cytosol)
   Genes: QZ34_RS14840